1319.3 (emmamglass/Bacterial_Pathogens_GENRE_Database): Aminobenzoate degradation
Organism: Streptococcus sp. 'group B'
5 reactions and 8 genes.
The model file names no subsystems; reactions are grouped by the subsystem or pathway that their identifiers have in BiGG, VMH, KEGG or MetaCyc, so a group may be only a fragment of its pathway.
Gene identifiers with a prefix, such as sag:SAG1611, appear to be sequence matches in KEGG and can belong to other species.

- Benzamide + H2O → Benzoate + NH3 in the cytosol. Acylamide aminohydrolase (EC 3.5.1.4), encoded by sag:SAG1611 or lagg:B0E33_10030 or vei:Veis_0353 or sagt:GBSCOH1_1335.
- 4-Nitrophenyl phosphate + H2O ⇌ PNP + Phosphate in the cytosol. 4-Nitrophenylphosphatase (EC 3.1.3.1, 3.1.3.2, 3.1.3.41), encoded by sag:SAG0892 or bph:Bphy_7446.
- Benzoyl phosphate + H2O → Phosphate + H+ + Benzoate in the cytosol. Benzoyl phosphate phosphohydrolase (EC 3.6.1.7), encoded by sag:SAG1607.
- (S)-4-Hydroxymandelate + A ⇌ 4-Hydroxybenzoylformate + AH2 in the cytosol. rxn06609 (EC 1.1.99.31), encoded by bhm:D558_0941.
- (S)-Mandelate + FMN ⇌ Benzoylformate + FMNH2 in the cytosol. (S)-2-Hydroxy-2-Phenylacetate:Acceptor 2-Oxidoreductase (EC 1.1.99.31), encoded by bhm:D558_0941.